Citric acid cycle in Salmonella enterica subsp enterica serovar Paratyphi A str JX05 19
Subsystem of AGORA2 Salmonella enterica subsp enterica serovar Paratyphi A str JX05 19, a genome-scale metabolic model of Salmonella enterica subsp enterica serovar Paratyphi A str JX05 19, version 2.01. It holds 22 reactions and 33 genes.

1. aconitase (half-reaction A, Citrate hydro-lyase), EC 4.2.1.3
   Citrate <-> cis-Aconitate + H2O  (cytosol)
   Genes: JXSPA_RS07645 or (JXSPA_RS12090 and JXSPA_RS12090)

2. aconitase (half-reaction B, Isocitrate hydro-lyase), EC 4.2.1.3
   cis-Aconitate + H2O <-> Isocitrate  (cytosol)
   Genes: JXSPA_RS07645 or (JXSPA_RS12090 and JXSPA_RS12090)

3. isocitrate dehydrogenase NAD irreversible
   Isocitrate + NAD+ -> 2-Oxoglutarate + CO2 + NADH  (cytosol)

4. 2-oxoglutarate dehydrogenase, EC 1.2.4.2
   2-Oxoglutarate + H+ + Thiamine diphosphate -> 3-Carboxy-1-hydroxypropyl-ThPP + CO2  (cytosol)
   Genes: 1072570.3.2075_12.peg or 1072570.3.2076_11.peg

5. 3-Carboxy-1-hydroxypropyl-ThPP:lipoamide, EC 1.2.4.2
   3-Carboxy-1-hydroxypropyl-ThPP + lipoamide <-> S-Succinyldihydrolipoamide + Thiamine diphosphate  (cytosol)
   Genes: 1072570.3.2075_12.peg or 1072570.3.2076_11.peg

6. Isocitrate Dehydrogenase (NADP), EC 1.1.1.42
   Isocitrate + NADP+ -> 2-Oxoglutarate + CO2 + NADPH  (cytosol)
   Genes: 1072570.3.1658_7.peg

7. Isocitrate lyase, EC 4.1.3.1
   Isocitrate -> glyoxylate + Succinate  (cytosol)
   Genes: 1072570.3.4234_41.peg

8. succinate dehydrogenase
   FAD + Succinate -> FADH2 + Fumarate  (cytosol)

9. fumarate reductase, EC 1.3.99.1
   Fumarate + Menaquinol 8 -> Menaquinone 8 + Succinate  (cytosol)
   Genes: 1072570.3.2077_23.peg or 1072570.3.4379_26.peg or 1072570.3.4380_24.peg

10. succinate dehydrogenase (irreversible) (menaquinone8)
   Menaquinone 8 + Succinate -> Fumarate + Menaquinol 8  (cytosol)
   Genes: 1072570.3.2079_33.peg or 1072570.3.2080_29.peg

11. fumarate reductase, EC 1.3.99.1
   2-Demethylmenaquinol 8 + Fumarate -> 2-Demethylmenaquinone 8 + Succinate  (cytosol)
   Genes: 1072570.3.2077_23.peg or 1072570.3.4379_26.peg or 1072570.3.4380_24.peg

12. succinate dehydrogenase (irreversible), EC 1.3.5.2
   Ubiquinone-8 + Succinate -> Fumarate + Ubiquinol-8  (cytosol)
   Genes: 1072570.3.2079_33.peg or 1072570.3.2080_29.peg

13. fumarate reductase, EC 1.3.99.1
   Fumarate + Ubiquinol-8 -> Ubiquinone-8 + Succinate  (cytosol)

14. succinyl-CoA synthetase (ADP-forming), EC 6.2.1.5
   ATP + CoA + Succinate <-> ADP + phosphate + Succinyl-CoA  (cytosol)
   Genes: 1072570.3.2073_20.peg or 1072570.3.2074_21.peg

15. succinyl-CoA:enzyme N6-(dihydrolipoyl)lysine S-succinyltransferase, irreversible
   dihydrolipoamide + Succinyl-CoA -> S-Succinyldihydrolipoamide + CoA  (cytosol)
   Genes: 1072570.3.2075_12.peg or 1072570.3.2076_11.peg

16. Fumarase, EC 4.2.1.2
   Fumarate + H2O <-> L-malate  (cytosol)
   Genes: 1072570.3.1422_36.peg or 1072570.3.1423_34.peg or 1072570.3.4338_35.peg or 1072570.3.4364_36.peg

17. Malate Dehydrogenase, EC 1.1.1.299, 1.1.1.37
   L-malate + NAD+ <-> H+ + NADH + Oxaloacetate  (cytosol)
   Genes: 1072570.3.3362_38.peg

18. Oxaloacetate synthase, reversible, EC 2.3.3.1, 2.3.3.3, 4.1.3.7
   Citrate + CoA + H+ <-> Acetyl-CoA + H2O + Oxaloacetate  (cytosol)
   Genes: 1072570.3.2081.peg

19. phosphoenolpyruvate carboxykinase, EC 4.1.1.49
   ATP + Oxaloacetate -> ADP + CO2 + Phosphoenolpyruvate  (cytosol)
   Genes: JXSPA_RS22110

20. malic enzyme (NAD), EC 1.1.1.38
   L-malate + NAD+ -> CO2 + NADH + Pyruvate  (cytosol)
   Genes: JXSPA_RS12695

21. Citrate Lyase, EC 4.1.3.6
   Citrate -> Acetate + Oxaloacetate  (cytosol)
   Genes: (JXSPA_RS07145 or JXSPA_RS16380) or (JXSPA_RS07150 or JXSPA_RS16385) or (JXSPA_RS16375 or JXSPA_RS07140)

22. succinate dehyrdogenase, EC 1.3.99.1
   FADH2 + Ubiquinone-8 <-> FAD + Ubiquinol-8  (cytosol)
   Genes: ((JXSPA_RS25775 or JXSPA_RS15920) and (JXSPA_RS25770 or JXSPA_RS15915)) or JXSPA_RS15930 or JXSPA_RS15925